Carbon metabolism - Acidovorax sp. 1608163
KEGG pathway acio01200
Organism: Acidovorax sp. 1608163 (Prokaryotes > Bacteria > Betaproteobacteria > Acidovorax)
The steps and any description are KEGG's general ones. This genome's genes are matched to them by orthology.
Only part of this genome's gene assignments is listed here.
Class: Pathway map

Carbon metabolism is the most basic aspect of life. This map presents an overall view of central carbon metabolism, where the number of carbons is shown for each compound denoted by a circle, excluding a cofactor (CoA, CoM, THF, or THMPT) that is replaced by an asterisk. The map contains carbon utilization pathways of glycolysis (map00010), pentose phosphate pathway (map00030), and citrate cycle (map00020), and six known carbon fixation pathways (map00710 and map00720) as well as some pathways of methane metabolism (map00680). The six carbon fixation pathways are: (1) reductive pentose phosphate cycle (Calvin cycle) in plants and cyanobacteria that perform oxygenic photosynthesis, (2) reductive citrate cycle in photosynthetic green sulfur bacteria and some chemolithoautotrophs, (3) 3-hydroxypropionate bi-cycle in photosynthetic green nonsulfur bacteria, two variants of 4-hydroxybutyrate pathways in Crenarchaeota called (4) hydroxypropionate-hydroxybutyrate cycle and (5) dicarboxylate-hydroxybutyrate cycle, and (6) reductive acetyl-CoA pathway in methanogenic bacteria.

Glycolysis (Embden-Meyerhof pathway), glucose => pyruvate (module M00001, complete in this genome)
(1) alpha-D-Glucose => alpha-D-Glucose 6-phosphate. ATP + alpha-D-Glucose <=> ADP + alpha-D-Glucose 6-phosphate (R01786, EC 2.7.1.2). Catalysed by glucokinase: glk (EAG14_17875).
(2) alpha-D-Glucose 6-phosphate <=> D-Fructose 6-phosphate (R13199, EC 5.3.1.9). Catalysed by glucose-6-phosphate isomerase: EAG14_17860.
(3) D-Fructose 6-phosphate => D-Fructose 1,6-bisphosphate. ATP + D-Fructose 6-phosphate <=> ADP + D-Fructose 1,6-bisphosphate (R00756, EC 2.7.1.11). Catalysed by 6-phosphofructokinase 2: EAG14_01975.
(4) D-Fructose 1,6-bisphosphate <=> Glycerone phosphate + D-Glyceraldehyde 3-phosphate (R01068, EC 4.1.2.13). Catalysed by fructose-bisphosphate aldolase, class II: EAG14_01340.
(5) Glycerone phosphate <=> D-Glyceraldehyde 3-phosphate. D-Glyceraldehyde 3-phosphate <=> Glycerone phosphate (R01015, EC 5.3.1.1). Catalysed by triosephosphate isomerase (TIM): EAG14_04955.
(6) D-Glyceraldehyde 3-phosphate <=> 3-Phospho-D-glyceroyl phosphate. D-Glyceraldehyde 3-phosphate + Orthophosphate + NAD+ <=> 3-Phospho-D-glyceroyl phosphate + NADH + H+ (R01061, EC 1.2.1.12). Catalysed by glyceraldehyde 3-phosphate dehydrogenase (phosphorylating): gap (EAG14_01285).
(7) 3-Phospho-D-glyceroyl phosphate <=> 3-Phospho-D-glycerate. ATP + 3-Phospho-D-glycerate <=> ADP + 3-Phospho-D-glyceroyl phosphate (R01512, EC 2.7.2.3). Catalysed by phosphoglycerate kinase: EAG14_00390.
(8) 3-Phospho-D-glycerate <=> 2-Phospho-D-glycerate. 2-Phospho-D-glycerate <=> 3-Phospho-D-glycerate (R01518, EC 5.4.2.11). Catalysed by 2,3-bisphosphoglycerate-dependent phosphoglycerate mutase: EAG14_15950; 2,3-bisphosphoglycerate-dependent phosphoglycerate mutase: EAG14_15635, EAG14_19075.
(9) 2-Phospho-D-glycerate <=> Phosphoenolpyruvate. 2-Phospho-D-glycerate <=> Phosphoenolpyruvate + H2O (R00658, EC 4.2.1.11). Catalysed by enolase 1/2/3: EAG14_05225.
(10) Phosphoenolpyruvate => Pyruvate. ATP + Pyruvate <=> ADP + Phosphoenolpyruvate (R00200, EC 2.7.1.40). Catalysed by pyruvate kinase: pyk (EAG14_01315).

Pentose phosphate pathway, non-oxidative phase, fructose-6P => ribose-5P (module M00007, complete in this genome)
(1) D-Fructose 6-phosphate + D-Glyceraldehyde 3-phosphate <=> D-Erythrose 4-phosphate + D-Xylulose 5-phosphate (R01067, EC 2.2.1.1). Catalysed by transketolase: tkt (EAG14_01290), EAG14_17725, EAG14_17730.
(2) D-Erythrose 4-phosphate + D-Fructose 6-phosphate <=> Sedoheptulose 7-phosphate + D-Glyceraldehyde 3-phosphate. Sedoheptulose 7-phosphate + D-Glyceraldehyde 3-phosphate <=> D-Erythrose 4-phosphate + D-Fructose 6-phosphate (R08575, EC 2.2.1.2). Catalysed by transaldolase: tal (EAG14_17915).
(3) Sedoheptulose 7-phosphate + D-Glyceraldehyde 3-phosphate <=> D-Ribose 5-phosphate + D-Xylulose 5-phosphate (R01641, EC 2.2.1.1). Catalysed by transketolase: tkt, EAG14_17725, EAG14_17730.
(4) D-Xylulose 5-phosphate <=> D-Ribulose 5-phosphate. D-Ribulose 5-phosphate <=> D-Xylulose 5-phosphate (R01529, EC 5.1.3.1). Catalysed by ribulose-phosphate 3-epimerase: EAG14_01870.
(5) D-Ribulose 5-phosphate <=> D-Ribose 5-phosphate. D-Ribose 5-phosphate <=> D-Ribulose 5-phosphate (R01056, EC 5.3.1.6). Catalysed by ribose 5-phosphate isomerase A: rpiA (EAG14_10690).

Glyoxylate cycle (module M00012, complete in this genome)
(1) Acetyl-CoA + Oxaloacetate <=> Citrate. Citrate + CoA <=> Acetyl-CoA + H2O + Oxaloacetate (R00351, EC 2.3.3.1, 2.3.3.5). Catalysed by citrate synthase: EAG14_12305; 2-methylcitrate synthase: EAG14_15305.
(2) Citrate => cis-Aconitate. Citrate <=> cis-Aconitate + H2O (R01325, EC 4.2.1.3). Catalysed by aconitate hydratase: EAG14_13735; aconitate hydratase 2 / 2-methylisocitrate dehydratase: acnB (EAG14_12255).
(3) cis-Aconitate => Isocitrate. Isocitrate <=> cis-Aconitate + H2O (R01900, EC 4.2.1.3). Catalysed by aconitate hydratase: EAG14_13735; aconitate hydratase 2 / 2-methylisocitrate dehydratase: acnB.
(4) Isocitrate => Glyoxylate. Isocitrate <=> Succinate + Glyoxylate (R00479, EC 4.1.3.1). Catalysed by isocitrate/methylisocitrate lyase: aceA (EAG14_07170).
(5) Acetyl-CoA + Glyoxylate <=> (S)-Malate. (S)-Malate + CoA <=> Acetyl-CoA + H2O + Glyoxylate (R00472, EC 2.3.3.9). Catalysed by malate synthase: EAG14_01675.
(6) (S)-Malate <=> Oxaloacetate. (S)-Malate + NAD+ <=> Oxaloacetate + NADH + H+ (R00342, EC 1.1.1.37). Catalysed by malate dehydrogenase: EAG14_12270.

Glycine cleavage system (module M00621, complete in this genome)
(1) Glycine + Lipoylprotein <=> [Protein]-S8-aminomethyldihydrolipoyllysine + CO2 (R03425, EC 1.4.4.2). Catalysed by glycine cleavage system P protein (glycine dehydrogenase): gcvP (EAG14_11420).
(2) [Protein]-S8-aminomethyldihydrolipoyllysine + Tetrahydrofolate <=> Dihydrolipoylprotein + 5,10-Methylenetetrahydrofolate + Ammonia (R04125, EC 2.1.2.10). Catalysed by glycine cleavage system T protein (aminomethyltransferase): gcvT (EAG14_11410).
(3) Dihydrolipoylprotein => Lipoylprotein. Dihydrolipoylprotein + NAD+ <=> Lipoylprotein + NADH + H+ (R03815, EC 1.8.1.4). Catalysed by dihydrolipoyl dehydrogenase: lpdA (EAG14_10650), lpdA (EAG14_11230).
(4) From the substrate of step 2: Glycine + Tetrahydrofolate => Ammonia + 5,10-Methylenetetrahydrofolate. Glycine + Tetrahydrofolate + NAD+ <=> 5,10-Methylenetetrahydrofolate + Ammonia + CO2 + NADH + H+ (R01221, EC 1.4.1.27). Catalysed by glycine cleavage system P protein (glycine dehydrogenase): gcvP; dihydrolipoyl dehydrogenase: lpdA; glycine cleavage system T protein (aminomethyltransferase): gcvT; glycine cleavage system H protein: gcvH (EAG14_11415).

Serine biosynthesis, glycerate-3P => serine (module M00020, complete in this genome)
(1) 3-Phospho-D-glycerate => 3-Phosphonooxypyruvate. 3-Phospho-D-glycerate + NAD+ <=> 3-Phosphonooxypyruvate + NADH + H+ (R01513, EC 1.1.1.95). Catalysed by D-3-phosphoglycerate dehydrogenase / 2-oxoglutarate reductase: EAG14_03530, EAG14_09430, EAG14_12905, EAG14_17145.
(2) 3-Phosphonooxypyruvate => O-Phospho-L-serine. O-Phospho-L-serine + 2-Oxoglutarate <=> 3-Phosphonooxypyruvate + L-Glutamate (R04173, EC 2.6.1.52). Catalysed by phosphoserine aminotransferase: serC (EAG14_08180).
(3) O-Phospho-L-serine => L-Serine. O-Phospho-L-serine + H2O <=> L-Serine + Orthophosphate (R00582, EC 3.1.3.3). Catalysed by phosphoserine phosphatase: serB (EAG14_08460).

Citrate cycle, first carbon oxidation, oxaloacetate => 2-oxoglutarate (module M00010, complete in this genome)
(1) Oxaloacetate + Acetyl-CoA <=> Citrate. Reaction R00351 (EAG14_12305, EAG14_15305), as in step 1 of module M00012.
(2) Citrate => Isocitrate. Reaction R01325 (EAG14_13735, acnB), as in step 2 of module M00012. Then: Reaction R01900 (EAG14_13735, acnB), as in step 3 of module M00012. Alternatively: Citrate <=> Isocitrate (R01324, EC 4.2.1.3). Catalysed by aconitate hydratase: EAG14_13735; aconitate hydratase 2 / 2-methylisocitrate dehydratase: acnB.
(3) Isocitrate => 2-Oxoglutarate. Isocitrate + NADP+ <=> Oxalosuccinate + NADPH + H+ (R01899, EC 1.1.1.42). Catalysed by isocitrate dehydrogenase: EAG14_09490, EAG14_21135. Then: Oxalosuccinate <=> 2-Oxoglutarate + CO2 (R00268, EC 1.1.1.42). Catalysed by isocitrate dehydrogenase: EAG14_09490, EAG14_21135. Alternatively: Isocitrate + NADP+ <=> 2-Oxoglutarate + CO2 + NADPH + H+ (R00267, EC 1.1.1.42). Catalysed by isocitrate dehydrogenase: EAG14_09490, EAG14_21135.

Cysteine biosynthesis, serine => cysteine (module M00021, complete in this genome)
(1) L-Serine => O-Acetyl-L-serine. L-Serine + Acetyl-CoA <=> O-Acetyl-L-serine + CoA (R00586, EC 2.3.1.30). Catalysed by serine O-acetyltransferase: EAG14_04180, cysE (EAG14_12935).
(2) O-Acetyl-L-serine + Hydrogen sulfide => L-Cysteine. O-Acetyl-L-serine + Hydrogen sulfide <=> L-Cysteine + Acetate (R00897, EC 2.5.1.47). Catalysed by cysteine synthase: EAG14_05060, cysK (EAG14_18330).

Reductive pentose phosphate cycle (Calvin cycle) (module M00165, partly present)
(1) CO2 + D-Ribulose 1,5-bisphosphate => 3-Phospho-D-glycerate. Reaction R00024.
(2) 3-Phospho-D-glycerate <=> 3-Phospho-D-glyceroyl phosphate. Reaction R01512 (EAG14_00390), as in step 7 of module M00001.
(3) 3-Phospho-D-glyceroyl phosphate <=> D-Glyceraldehyde 3-phosphate. Reaction R01061 (gap), as in step 6 of module M00001.
(4) D-Glyceraldehyde 3-phosphate <=> Glycerone phosphate. Reaction R01015 (EAG14_04955), as in step 5 of module M00001.
(5) D-Glyceraldehyde 3-phosphate + Glycerone phosphate <=> D-Fructose 1,6-bisphosphate. Reaction R01068 (EAG14_01340), as in step 4 of module M00001.
(6) D-Fructose 1,6-bisphosphate => D-Fructose 6-phosphate. D-Fructose 1,6-bisphosphate + H2O <=> D-Fructose 6-phosphate + Orthophosphate (R00762, EC 3.1.3.11). Catalysed by fructose-1,6-bisphosphatase I: EAG14_07240.
(7) D-Fructose 6-phosphate + D-Glyceraldehyde 3-phosphate <=> D-Erythrose 4-phosphate + D-Xylulose 5-phosphate. Reaction R01067 (tkt, EAG14_17725, EAG14_17730), as in step 1 of module M00007.
(8) D-Erythrose 4-phosphate + Glycerone phosphate => Sedoheptulose 1,7-bisphosphate. Sedoheptulose 1,7-bisphosphate <=> Glycerone phosphate + D-Erythrose 4-phosphate (R01829, EC 4.1.2.13). Catalysed by fructose-bisphosphate aldolase, class II: EAG14_01340.
(9) From the product of step 7: D-Erythrose 4-phosphate + D-Fructose 6-phosphate <=> Sedoheptulose 7-phosphate + D-Glyceraldehyde 3-phosphate. Reaction R08575 (tal), as in step 2 of module M00007.
(10) From the product of step 8: Sedoheptulose 1,7-bisphosphate => Sedoheptulose 7-phosphate. Reaction R01845.
(11) Sedoheptulose 7-phosphate + D-Glyceraldehyde 3-phosphate <=> D-Ribose 5-phosphate + D-Xylulose 5-phosphate. Reaction R01641 (tkt, EAG14_17725, EAG14_17730), as in step 3 of module M00007.
(12) D-Ribose 5-phosphate <=> D-Ribulose 5-phosphate. Reaction R01056 (rpiA), as in step 5 of module M00007.
(13) From the product of step 11: D-Xylulose 5-phosphate <=> D-Ribulose 5-phosphate. Reaction R01529 (EAG14_01870), as in step 4 of module M00007.
(14) D-Ribulose 5-phosphate => D-Ribulose 1,5-bisphosphate. Reaction R01523.

Citrate cycle (TCA cycle, Krebs cycle) (module M00009, partly present)
(1) Acetyl-CoA + Oxaloacetate <=> Citrate. Reaction R00351 (EAG14_12305, EAG14_15305), as in step 1 of module M00012.
(2) Citrate => Isocitrate. Reaction R01325 (EAG14_13735, acnB), as in step 2 of module M00012. Then: Reaction R01900 (EAG14_13735, acnB), as in step 3 of module M00012. Alternatively: Reaction R01324 (EAG14_13735, acnB), as in step 2 of module M00010.
(3) Isocitrate => 2-Oxoglutarate. Reaction R01899 (EAG14_09490, EAG14_21135), as in step 3 of module M00010. Then: Reaction R00268 (EAG14_09490, EAG14_21135), as in step 3 of module M00010. Alternatively: Reaction R00267 (EAG14_09490, EAG14_21135), as in step 3 of module M00010.
(4) 2-Oxoglutarate + Enzyme N6-(lipoyl)lysine => [Dihydrolipoyllysine-residue succinyltransferase] S-succinyldihydrolipoyllysine. 2-Oxoglutarate + Thiamin diphosphate <=> 3-Carboxy-1-hydroxypropyl-ThPP + CO2 (R00621, EC 1.2.4.2). Catalysed by 2-oxoglutarate dehydrogenase E1 component: EAG14_11240. Then: 3-Carboxy-1-hydroxypropyl-ThPP + Enzyme N6-(lipoyl)lysine <=> [Dihydrolipoyllysine-residue succinyltransferase] S-succinyldihydrolipoyllysine + Thiamin diphosphate (R03316, EC 1.2.4.2). Catalysed by 2-oxoglutarate dehydrogenase E1 component: EAG14_11240. Alternatively: 2-Oxoglutarate + Enzyme N6-(lipoyl)lysine <=> [Dihydrolipoyllysine-residue succinyltransferase] S-succinyldihydrolipoyllysine + CO2 (R01700, EC 1.2.4.2). Catalysed by 2-oxoglutarate dehydrogenase E1 component: EAG14_11240.
(5) [Dihydrolipoyllysine-residue succinyltransferase] S-succinyldihydrolipoyllysine => Succinyl-CoA + Enzyme N6-(dihydrolipoyl)lysine. Succinyl-CoA + Enzyme N6-(dihydrolipoyl)lysine <=> CoA + [Dihydrolipoyllysine-residue succinyltransferase] S-succinyldihydrolipoyllysine (R02570, EC 2.3.1.61). Catalysed by 2-oxoglutarate dehydrogenase E2 component (dihydrolipoamide succinyltransferase): odhB (EAG14_11235).
(6) Enzyme N6-(dihydrolipoyl)lysine => Enzyme N6-(lipoyl)lysine. Enzyme N6-(dihydrolipoyl)lysine + NAD+ <=> Enzyme N6-(lipoyl)lysine + NADH + H+ (R07618, EC 1.8.1.4). Catalysed by dihydrolipoyl dehydrogenase: lpdA.
(7) Succinyl-CoA <=> Succinate. ATP + Succinate + CoA <=> ADP + Orthophosphate + Succinyl-CoA (R00405, EC 6.2.1.5). Catalysed by succinyl-CoA synthetase alpha subunit: sucD (EAG14_22445); succinyl-CoA synthetase beta subunit: EAG14_22440. Alternatively: Succinyl-CoA + Acetate <=> Acetyl-CoA + Succinate (R10343, EC 2.8.3.18). Catalysed by succinyl-CoA:acetate CoA-transferase: EAG14_21335.
(8) Succinate <=> Fumarate. Quinone + Succinate <=> Hydroquinone + Fumarate (R02164, EC 1.3.5.1). Catalysed by succinate dehydrogenase iron-sulfur subunit: EAG14_12295; succinate dehydrogenase cytochrome b subunit: sdhC (EAG14_12280); succinate dehydrogenase membrane anchor subunit: sdhD (EAG14_12285).
(9) Fumarate <=> (S)-Malate. (S)-Malate <=> Fumarate + H2O (R01082, EC 4.2.1.2). Catalysed by fumarate hydratase, class I: EAG14_07800; fumarate hydratase, class II: fumC (EAG14_07805).
(10) (S)-Malate <=> Oxaloacetate. Reaction R00342 (EAG14_12270), as in step 6 of module M00012.

Methylcitrate cycle (module M00982, partly present)
(1) Oxaloacetate + Propanoyl-CoA <=> 2-Methylcitrate. 2-Methylcitrate + CoA <=> Propanoyl-CoA + Oxaloacetate + H2O (R00931, EC 2.3.3.5). Catalysed by 2-methylcitrate synthase: EAG14_15305.
(2) 2-Methylcitrate => 2-Methyl-trans-aconitate. 2-Methylcitrate <=> 2-Methyl-trans-aconitate + H2O (R11263, EC 4.2.1.117). Catalysed by 2-methylcitrate dehydratase (2-methyl-trans-aconitate forming): acnD (EAG14_15310).
(3) 2-Methyl-trans-aconitate <=> (Z)-But-2-ene-1,2,3-tricarboxylate (R11264, EC 5.3.3.-). Catalysed by 2-methylaconitate isomerase: prpF (EAG14_15315).
(4) (Z)-But-2-ene-1,2,3-tricarboxylate <=> (2S,3R)-3-Hydroxybutane-1,2,3-tricarboxylate. (2S,3R)-3-Hydroxybutane-1,2,3-tricarboxylate <=> (Z)-But-2-ene-1,2,3-tricarboxylate + H2O (R04425, EC 4.2.1.99). Catalysed by aconitate hydratase 2 / 2-methylisocitrate dehydratase: acnB; aconitate hydratase A / 2-methylisocitrate dehydratase: EAG14_13735.
(5) (2S,3R)-3-Hydroxybutane-1,2,3-tricarboxylate <=> Succinate. (2S,3R)-3-Hydroxybutane-1,2,3-tricarboxylate <=> Pyruvate + Succinate (R00409, EC 4.1.3.30). Catalysed by isocitrate/methylisocitrate lyase: aceA.
(6) Succinate <=> Fumarate. Reaction R02164 (EAG14_12295, sdhC, sdhD), as in step 8 of module M00009.
(7) Fumarate <=> (S)-Malate. Reaction R01082 (EAG14_07800, fumC), as in step 9 of module M00009.
(8) (S)-Malate <=> Oxaloacetate. Reaction R00342 (EAG14_12270), as in step 6 of module M00012.

Semi-phosphorylative Entner-Doudoroff pathway, gluconate => glycerate-3P (module M00308, partly present)
(1) D-Gluconic acid => 2-Dehydro-3-deoxy-D-gluconate. Reaction R01538.
(2) 2-Dehydro-3-deoxy-D-gluconate => 2-Dehydro-3-deoxy-6-phospho-D-gluconate. ATP + 2-Dehydro-3-deoxy-D-gluconate <=> ADP + 2-Dehydro-3-deoxy-6-phospho-D-gluconate (R01541, EC 2.7.1.45). Catalysed by 2-dehydro-3-deoxygluconokinase: EAG14_01560, EAG14_14045.
(3) 2-Dehydro-3-deoxy-6-phospho-D-gluconate <=> D-Glyceraldehyde 3-phosphate + Pyruvate (R05605, EC 4.1.2.14). Catalysed by 2-dehydro-3-deoxyphosphogluconate aldolase / (4S)-4-hydroxy-2-oxoglutarate aldolase: eda (EAG14_17835).
(4) D-Glyceraldehyde 3-phosphate <=> 3-Phospho-D-glyceroyl phosphate. Reaction R01061 (gap), as in step 6 of module M00001.
(5) 3-Phospho-D-glyceroyl phosphate <=> 3-Phospho-D-glycerate. Reaction R01512 (EAG14_00390), as in step 7 of module M00001.

C4-dicarboxylic acid cycle, NADP - malic enzyme type (module M00172, partly present)
(1) Phosphoenolpyruvate => Oxaloacetate. Orthophosphate + Oxaloacetate <=> H2O + Phosphoenolpyruvate + CO2 (R00345, EC 4.1.1.31). Catalysed by phosphoenolpyruvate carboxylase: EAG14_13320.
(2) Oxaloacetate <=> (S)-Malate. Reaction R00343.
(3) (S)-Malate <=> Pyruvate + CO2. (S)-Malate + NADP+ <=> Pyruvate + CO2 + NADPH + H+ (R00216, EC 1.1.1.40). Catalysed by malate dehydrogenase (oxaloacetate-decarboxylating)(NADP+): EAG14_14010, EAG14_22290.
(4) Pyruvate => Phosphoenolpyruvate. Reaction R00206.

Propanoyl-CoA metabolism, propanoyl-CoA => succinyl-CoA (module M00741, partly present)
(1) Propanoyl-CoA => (S)-Methylmalonyl-CoA. ATP + Propanoyl-CoA + HCO3- <=> ADP + Orthophosphate + (S)-Methylmalonyl-CoA (R01859, EC 6.4.1.3). Catalysed by propionyl-CoA carboxylase alpha subunit: EAG14_10075; propionyl-CoA carboxylase beta subunit: EAG14_10065; acetyl-CoA/propionyl-CoA/long-chain acyl-CoA carboxylase, biotin carboxylase, biotin carboxyl carrier protein: EAG14_14220.
(2) (S)-Methylmalonyl-CoA => (R)-Methylmalonyl-CoA. Reaction R02765.
(3) (R)-Methylmalonyl-CoA <=> Succinyl-CoA (R00833, EC 5.4.99.2). Catalysed by methylmalonyl-CoA mutase: EAG14_10050.

Further reactions
* Acetyl-CoA => Malonyl-CoA. ATP + Acetyl-CoA + HCO3- <=> ADP + Orthophosphate + Malonyl-CoA (R00742, EC 6.4.1.2). Catalysed by acetyl-CoA carboxylase, biotin carboxylase subunit: accC (EAG14_04735); acetyl-CoA carboxylase carboxyl transferase subunit alpha: EAG14_11875; acetyl-CoA carboxylase carboxyl transferase subunit beta: EAG14_16510; acetyl-CoA/propionyl-CoA/long-chain acyl-CoA carboxylase, biotin carboxylase, biotin carboxyl carrier protein: EAG14_14220.
* (S)-3-Hydroxybutanoyl-CoA <=> Acetoacetyl-CoA. (S)-3-Hydroxybutanoyl-CoA + NAD+ <=> Acetoacetyl-CoA + NADH + H+ (R01975, EC 1.1.1.35). Catalysed by 3-hydroxyacyl-CoA dehydrogenase: EAG14_11695, EAG14_18385, EAG14_18550.
* Acetoacetyl-CoA <=> Acetyl-CoA. 2 Acetyl-CoA <=> CoA + Acetoacetyl-CoA (R00238, EC 2.3.1.9). Catalysed by acetyl-CoA C-acetyltransferase: EAG14_03030, EAG14_09955, EAG14_11510, EAG14_11690, EAG14_18380.
* Pyruvate => Phosphoenolpyruvate. ATP + Pyruvate + H2O <=> AMP + Phosphoenolpyruvate + Orthophosphate (R00199, EC 2.7.9.2). Catalysed by pyruvate, water dikinase: EAG14_05525.
* Acetoacetyl-CoA <=> (R)-3-Hydroxybutanoyl-CoA. (R)-3-Hydroxybutanoyl-CoA + NADP+ <=> Acetoacetyl-CoA + NADPH + H+ (R01977, EC 1.1.1.36). Catalysed by acetoacetyl-CoA reductase: phbB (EAG14_09960).
* Glycine => L-Serine. 5,10-Methylenetetrahydrofolate + Glycine + H2O <=> Tetrahydrofolate + L-Serine (R00945, EC 2.1.2.1). Catalysed by glycine hydroxymethyltransferase: EAG14_06025.
* D-Glucono-1,5-lactone 6-phosphate => 6-Phospho-D-gluconate. D-Glucono-1,5-lactone 6-phosphate + H2O <=> 6-Phospho-D-gluconate (R02035, EC 3.1.1.31). Catalysed by 6-phosphogluconolactonase: EAG14_09650.
* Acetate => Acetyl-CoA. ATP + Acetate + CoA <=> AMP + Diphosphate + Acetyl-CoA (R00235, EC 6.2.1.1). Catalysed by acetyl-CoA synthetase: acs (EAG14_07815).
* 10-Formyltetrahydrofolate => 5,10-Methenyltetrahydrofolate. 5,10-Methenyltetrahydrofolate + H2O <=> 10-Formyltetrahydrofolate + H+ (R01655, EC 3.5.4.9). Catalysed by methylenetetrahydrofolate dehydrogenase (NADP+) / methenyltetrahydrofolate cyclohydrolase: folD (EAG14_10675).
* 5,10-Methenyltetrahydrofolate => 5,10-Methylenetetrahydrofolate. 5,10-Methylenetetrahydrofolate + NADP+ <=> 5,10-Methenyltetrahydrofolate + NADPH (R01220, EC 1.5.1.5). Catalysed by methylenetetrahydrofolate dehydrogenase (NADP+) / methenyltetrahydrofolate cyclohydrolase: folD.
* 5,10-Methylenetetrahydrofolate => 5-Methyltetrahydrofolate. 5-Methyltetrahydrofolate + NAD+ <=> 5,10-Methylenetetrahydrofolate + NADH + H+ (R07168, EC 1.5.1.54). Catalysed by methylenetetrahydrofolate reductase (NADH): metF (EAG14_03350).
* Propanoyl-CoA => Propenoyl-CoA. Electron-transferring flavoprotein + Propanoyl-CoA <=> Reduced electron-transferring flavoprotein + Propenoyl-CoA (R04432, EC 1.3.8.1). Catalysed by butyryl-CoA dehydrogenase: EAG14_03050.
* 3-Oxopropanoate => Acetyl-CoA. 3-Oxopropanoate + CoA + NAD+ <=> Acetyl-CoA + CO2 + NADH + H+ (R00705, EC 1.2.1.18, 1.2.1.27). Catalysed by malonate-semialdehyde dehydrogenase (acetylating) / methylmalonate-semialdehyde dehydrogenase: EAG14_09565, EAG14_22250.
* 3-Oxopropanoate => Acetyl-CoA. 3-Oxopropanoate + CoA + NADP+ <=> Acetyl-CoA + CO2 + NADPH + H+ (R00706, EC 1.2.1.18). Catalysed by malonate-semialdehyde dehydrogenase (acetylating) / methylmalonate-semialdehyde dehydrogenase: EAG14_09565, EAG14_22250.
* D-Ribose 5-phosphate <=> 5-Phospho-alpha-D-ribose 1-diphosphate. ATP + D-Ribose 5-phosphate <=> AMP + 5-Phospho-alpha-D-ribose 1-diphosphate (R01049, EC 2.7.6.1). Catalysed by ribose-phosphate pyrophosphokinase: EAG14_15555.
* 2-Oxoglutarate <=> L-Glutamate. L-Glutamate + NADP+ + H2O <=> 2-Oxoglutarate + Ammonia + NADPH + H+ (R00248, EC 1.4.1.3). Catalysed by glutamate dehydrogenase (NAD(P)+): EAG14_21065.
* Pyruvate => Acetyl-CoA. Pyruvate + CoA + NAD+ <=> Acetyl-CoA + CO2 + NADH + H+ (R00209, EC 1.2.1.104). Catalysed by pyruvate dehydrogenase E1 component: aceE (EAG14_10660), mdeB (EAG14_11920); dihydrolipoyl dehydrogenase: lpdA; pyruvate dehydrogenase E2 component (dihydrolipoyllysine-residue acetyltransferase): aceF (EAG14_10655).
* Succinate semialdehyde <=> 4-Hydroxybutanoic acid. 4-Hydroxybutanoic acid + NAD+ <=> Succinate semialdehyde + NADH + H+ (R01644, EC 1.1.1.61). Catalysed by 4-hydroxybutyrate dehydrogenase: EAG14_09075.
* Butanoyl-CoA => Crotonoyl-CoA. Butanoyl-CoA + FAD <=> FADH2 + Crotonoyl-CoA (R01175, EC 1.3.8.1). Catalysed by butyryl-CoA dehydrogenase: EAG14_03050.
* (S)-3-Hydroxybutanoyl-CoA <=> Acetoacetyl-CoA. (S)-3-Hydroxybutanoyl-CoA + NADP+ <=> Acetoacetyl-CoA + NADPH + H+ (R01976, EC 1.1.1.157). Catalysed by 3-hydroxybutyryl-CoA dehydrogenase: EAG14_03160, EAG14_08995, EAG14_19230.
* 2-Oxoglutarate => Succinyl-CoA. 2-Oxoglutarate + CoA + NAD+ <=> Succinyl-CoA + CO2 + NADH + H+ (R08549, EC 1.2.1.105). Catalysed by 2-oxoglutarate dehydrogenase E1 component: EAG14_11240; dihydrolipoyl dehydrogenase: lpdA; 2-oxoglutarate dehydrogenase E2 component (dihydrolipoamide succinyltransferase): odhB.
* alpha-D-Glucose 6-phosphate <=> beta-D-Fructose 6-phosphate (R02740, EC 5.3.1.9). Catalysed by glucose-6-phosphate isomerase: EAG14_17860.
* L-Serine => Ammonia + Pyruvate. L-Serine <=> Pyruvate + Ammonia (R00220, EC 4.3.1.17, 4.3.1.19). Catalysed by L-serine dehydratase: EAG14_07720; threonine dehydratase: EAG14_02570, EAG14_15400, ilvA (EAG14_18010), EAG14_21165.
* Formate => CO2. Formate + NAD+ <=> H+ + CO2 + NADH (R00519, EC 1.17.1.9). Catalysed by formate dehydrogenase major subunit: EAG14_14550; formate dehydrogenase iron-sulfur subunit: EAG14_14545; formate dehydrogenase subunit gamma: EAG14_14535.
* D-Gluconic acid => 6-Phospho-D-gluconate. ATP + D-Gluconic acid <=> ADP + 6-Phospho-D-gluconate (R01737, EC 2.7.1.12). Catalysed by gluconokinase: EAG14_12730.
* Formamide => Formate + Ammonia. Formamide + H2O <=> Formate + Ammonia (R00524, EC 3.5.1.49). Catalysed by formamidase: EAG14_20985.
* D-Glucono-1,5-lactone => D-Gluconic acid. D-Glucono-1,5-lactone + H2O <=> D-Gluconic acid (R01519, EC 3.1.1.17). Catalysed by gluconolactonase: EAG14_03555, EAG14_03900.

Modules complete in this genome
* Serine biosynthesis, glycerate-3P => serine (M00020)
* Cysteine biosynthesis, serine => cysteine (M00021)
* Citrate cycle, first carbon oxidation, oxaloacetate => 2-oxoglutarate (M00010)
* Glyoxylate cycle (M00012)
* Glycolysis, core module involving three-carbon compounds (M00002)
* PRPP biosynthesis, ribose-5P => PRPP (M00005)
* Glycolysis (Embden-Meyerhof pathway), glucose => pyruvate (M00001)
* Pentose phosphate pathway, non-oxidative phase, fructose-6P => ribose-5P (M00007)
* Glycine cleavage system (M00621)
* CAM (Crassulacean acid metabolism), dark (M00168)
* Pyruvate oxidation, pyruvate => acetyl-CoA (M00307)
